Cardiolipin Biosynthesis CL(14:0/20:0/20:0/20:1(11Z)) (SMP0096923, PW097946)

Organism: Drosophila melanogaster
Category: Metabolite Pathway / Metabolic

Summary
Cardiolipin (CL) is an important component of the inner mitochondrial membrane where it constitutes about 20% of the total lipid composition. It is essential for the optimal function of numerous enzymes that are involved in mitochondrial energy metabolism (Wikipedia). Cardiolipin biosynthesis occurs mainly in the mitochondria, but there also exists an alternative synthesis route for CDP-diacylglycerol that takes place in the endoplasmic reticulum. This second route may supplement this pathway. All membrane-localized enzymes are coloured dark green in the image. First, dihydroxyacetone phosphate (or glycerone phosphate) from glycolysis is used by the cytosolic enzyme glycerol-3-phosphate dehydrogenase [NAD(+)] to synthesize sn-glycerol 3-phosphate. Second, the mitochondrial outer membrane enzyme glycerol-3-phosphate acyltransferase esterifies an acyl-group to the sn-1 position of sn-glycerol 3-phosphate to form 1-acyl-sn-glycerol 3-phosphate (lysophosphatidic acid or LPA). Third, the enzyme 1-acyl-sn-glycerol-3-phosphate acyltransferase converts LPA into phosphatidic acid (PA or 1,2-diacyl-sn-glycerol 3-phosphate) by esterifying an acyl-group to the sn-2 position of the glycerol backbone. PA is then transferred to the inner mitochondrial membrane to continue cardiolipin synthesis. Fourth, magnesium-dependent phosphatidate cytidylyltransferase catalyzes the conversion of PA into CDP-diacylglycerol. Fifth, CDP-diacylglycerol--glycerol-3-phosphate 3-phosphatidyltransferase synthesizes phosphatidylglycerophosphate (PGP). Sixth, phosphatidylglycerophosphatase and protein-tyrosine phosphatase dephosphorylates PGP to form phosphatidylglycerol (PG). Last, cardiolipin synthase catalyzes the synthesis of cardiolipin by transferring a phosphatidyl group from a second CDP-diacylglycerol to PG. It requires a divalent metal cation cofactor.

Reactions and transport
1. NADH + Dihydroxyacetone phosphate + Hydrogen Ion => NAD + Glycerol 3-phosphate; catalysed by Glycerol-3-phosphate dehydrogenase [NAD(+)], cytoplasmic (Gpdh)
2. Tetradecanoyl-CoA + Glycerol 3-phosphate => Coenzyme A + LPA(14:0/0:0); catalysed by BcDNA.GH07066 (mino)
3. Eicosanoyl-CoA + LPA(14:0/0:0) => PA(14:0/20:0) + Coenzyme A; catalysed by 1-acyl-sn-glycerol-3-phosphate acyltransferase (Agpat1)
4. Transport: PA(14:0/20:0) [Mitochondrial Outer Membrane] => PA(14:0/20:0) [Mitochondrial Inner Membrane]
5. PA(14:0/20:0) + Cytidine triphosphate => CDP-DG(14:0/20:0) + Pyrophosphate; catalysed by Phosphatidate cytidylyltransferase (CdsA-RA); EC 2.7.7.41
6. CDP-DG(14:0/20:0) + Glycerol 3-phosphate => Cytidine monophosphate + PGP(14:0/20:0); catalysed by CDP-diacylglycerol--glycerol-3-phosphate 3-phosphatidyltransferase (PL D); EC 2.7.8.5
7. Water + PGP(14:0/20:0) => PG(14:0/20:0) + Phosphate; catalysed by Phosphatidylglycerophosphatase and protein-tyrosine phosphatase 1 (PTPMT1)
8. CDP-DG(20:0/20:1(11Z)) + PG(14:0/20:0) => Cytidine monophosphate + CL(14:0/20:0/20:0/20:1(11Z)); catalysed by Probable cardiolipin synthase (CMP-forming) (CLS)

Linked pathways
Glycolysis via Dihydroxyacetone phosphate

Proteins
Phosphatidate cytidylyltransferase (CdsA-RA, B6IDT4); BcDNA.GH07066 (mino, Q9Y137); 1-acyl-sn-glycerol-3-phosphate acyltransferase (Agpat1, Q9VYJ4); Glycerol-3-phosphate dehydrogenase [NAD(+)], cytoplasmic (Gpdh, Q9VML0); CDP-diacylglycerol--glycerol-3-phosphate 3-phosphatidyltransferase (PL D, Q9VE36); Phosphatidylglycerophosphatase and protein-tyrosine phosphatase 1 (PTPMT1, Q9VCI6); Probable cardiolipin synthase (CMP-forming) (CLS, Q9VBN4)

Metabolites
CDP-DG(14:0/20:0); CDP-DG(20:0/20:1(11Z)); CL(14:0/20:0/20:0/20:1(11Z)); Coenzyme A; Cytidine monophosphate; Cytidine triphosphate; Dihydroxyacetone phosphate; Eicosanoyl-CoA; Glycerol 3-phosphate; Hydrogen Ion; LPA(14:0/0:0); NAD; NADH; PA(14:0/20:0); PG(14:0/20:0); PGP(14:0/20:0); Phosphate; Pyrophosphate; Tetradecanoyl-CoA; Water

References
PMID 21676256, PMID 22409430, PMID 21985965, PMID 10731132, PMID 12537568, PMID 12537572